One subsystem of AGORA2 Escherichia coli P0298942 14, a genome-scale metabolic model of Escherichia coli P0298942 14, version 2.01: 3 reactions and 1 gene.

- H2O + 1D-myo-inositol 1-phosphate(2-) → myo-inositol + phosphate in the cytosol. Myo-Inositol 1-Phosphatase (EC 3.1.3.25), encoded by ECP029894214_RS09560.
- H2O + 1D-myo-inositol 3-phosphate(2-) → myo-inositol + phosphate in the cytosol. Myo-Inositol 3-Phosphatase (EC 3.1.3.25), encoded by ECP029894214_RS09560.
- H2O + 1D-myo-inositol 4-phosphate(2-) → myo-inositol + phosphate in the cytosol. Myo-Inositol 4-Phosphatase (EC 3.1.3.25), encoded by ECP029894214_RS09560.

Subsystem: Inositol phosphate metabolism